Metabolic pathways - Mannheimia haemolytica D174 (part 3 of 6)
KEGG pathway mhao01100
Organism: Mannheimia haemolytica D174 (Prokaryotes > Bacteria > other Gammaproteobacteria > Mannheimia)
Projected from a reference pathway through KEGG orthologs, so not all of it need apply to this organism.

[Adenine ribonucleotide biosynthesis, IMP => ADP,ATP (module M00049, complete in this genome)]
1) IMP <=> N6-(1,2-Dicarboxyethyl)-AMP. GTP + IMP + L-Aspartate <=> GDP + Orthophosphate + N6-(1,2-Dicarboxyethyl)-AMP (R01135, EC 6.3.4.4). Catalysed by adenylosuccinate synthase: J451_03935.
2) N6-(1,2-Dicarboxyethyl)-AMP <=> AMP. N6-(1,2-Dicarboxyethyl)-AMP <=> Fumarate + AMP (R01083, EC 4.3.2.2). Catalysed by adenylosuccinate lyase: J451_02950.
3) AMP <=> ADP. ATP + AMP <=> 2 ADP (R00127, EC 2.7.4.3). Catalysed by adenylate kinase: adk (J451_11240).
4) ADP <=> ATP. ATP + NDP <=> ADP + Nucleoside triphosphate (R00331, EC 2.7.4.6). Catalysed by nucleoside-diphosphate kinase: ndk.

[CMP-KDO biosynthesis, ribulose-5P => CMP-KDO (module M00063, complete in this genome)]
1) D-Ribulose 5-phosphate <=> D-Arabinose 5-phosphate. D-Arabinose 5-phosphate <=> D-Ribulose 5-phosphate (R01530, EC 5.3.1.13). Catalysed by arabinose-5-phosphate isomerase: J451_08445.
2) D-Arabinose 5-phosphate <=> 3-Deoxy-D-manno-octulosonate 8-phosphate. 3-Deoxy-D-manno-octulosonate 8-phosphate + Orthophosphate <=> Phosphoenolpyruvate + D-Arabinose 5-phosphate + H2O (R03254, EC 2.5.1.55). Catalysed by 2-dehydro-3-deoxyphosphooctonate aldolase (KDO 8-P synthase): J451_05195.
3) 3-Deoxy-D-manno-octulosonate 8-phosphate <=> 3-Deoxy-D-manno-octulosonate. 3-Deoxy-D-manno-octulosonate 8-phosphate + H2O <=> 3-Deoxy-D-manno-octulosonate + Orthophosphate (R03350, EC 3.1.3.45). Catalysed by 3-deoxy-D-manno-octulosonate 8-phosphate phosphatase (KDO 8-P phosphatase): J451_06055.
4) 3-Deoxy-D-manno-octulosonate <=> CMP-3-deoxy-D-manno-octulosonate. CTP + 3-Deoxy-D-manno-octulosonate <=> Diphosphate + CMP-3-deoxy-D-manno-octulosonate (R03351, EC 2.7.7.38). Catalysed by 3-deoxy-manno-octulosonate cytidylyltransferase (CMP-KDO synthetase): J451_04790.

[Galactose degradation, Leloir pathway, galactose => alpha-D-glucose-1P (module M00632, complete in this genome)]
1) D-Galactose <=> alpha-D-Galactose (R10619, EC 5.1.3.3). Catalysed by aldose 1-epimerase: J451_11805.
2) alpha-D-Galactose <=> alpha-D-Galactose 1-phosphate. ATP + alpha-D-Galactose <=> ADP + alpha-D-Galactose 1-phosphate (R01092, EC 2.7.1.6). Catalysed by galactokinase: J451_11810.
3) alpha-D-Galactose 1-phosphate + UDP-glucose <=> UDP-alpha-D-galactose + D-Glucose 1-phosphate. UDP-glucose + alpha-D-Galactose 1-phosphate <=> D-Glucose 1-phosphate + UDP-alpha-D-galactose (R00955, EC 2.7.7.12). Catalysed by UDPglucose--hexose-1-phosphate uridylyltransferase: J451_11815.
4) UDP-alpha-D-galactose <=> UDP-glucose. UDP-glucose <=> UDP-alpha-D-galactose (R00291, EC 5.1.3.2). Catalysed by UDP-glucose 4-epimerase: J451_11320.

[Leucine biosynthesis, 2-oxoisovalerate => 2-oxoisocaproate (module M00432, complete in this genome)]
1) 3-Methyl-2-oxobutanoic acid + Acetyl-CoA <=> alpha-Isopropylmalate. alpha-Isopropylmalate + CoA <=> Acetyl-CoA + 3-Methyl-2-oxobutanoic acid + H2O (R01213, EC 2.3.3.13). Catalysed by 2-isopropylmalate synthase: J451_12395.
2) alpha-Isopropylmalate => (2R,3S)-3-Isopropylmalate. alpha-Isopropylmalate <=> 2-Isopropylmaleate + H2O (R03968, EC 4.2.1.33). Catalysed by 3-isopropylmalate/(R)-2-methylmalate dehydratase large subunit: J451_10710; 3-isopropylmalate/(R)-2-methylmalate dehydratase small subunit: leuD (J451_10705). Then: (2R,3S)-3-Isopropylmalate <=> 2-Isopropylmaleate + H2O (R04001, EC 4.2.1.33). Catalysed by 3-isopropylmalate/(R)-2-methylmalate dehydratase large subunit: J451_10710; 3-isopropylmalate/(R)-2-methylmalate dehydratase small subunit: leuD.
3) (2R,3S)-3-Isopropylmalate <=> 4-Methyl-2-oxopentanoate. (2R,3S)-3-Isopropylmalate + NAD+ <=> (2S)-2-Isopropyl-3-oxosuccinate + NADH + H+ (R04426, EC 1.1.1.85). Catalysed by 3-isopropylmalate dehydrogenase: J451_01130. Then: 4-Methyl-2-oxopentanoate + CO2 <=> (2S)-2-Isopropyl-3-oxosuccinate (R01652). Non-enzymatic.

[Fatty acid biosynthesis, initiation (module M00082, complete in this genome)]
1) Acetyl-CoA <=> Malonyl-CoA. ATP + Acetyl-CoA + HCO3- <=> ADP + Orthophosphate + Malonyl-CoA (R00742, EC 6.4.1.2). Catalysed by acetyl-CoA carboxylase, biotin carboxylase subunit: J451_09410; acetyl-CoA carboxylase carboxyl transferase subunit alpha: J451_07265; acetyl-CoA carboxylase carboxyl transferase subunit beta: J451_01880; acetyl-CoA carboxylase biotin carboxyl carrier protein: J451_09415.
2) Malonyl-CoA <=> Malonyl-[acyl-carrier protein]. Malonyl-CoA + Acyl-carrier protein <=> CoA + Malonyl-[acyl-carrier protein] (R01626, EC 2.3.1.39). Catalysed by [acyl-carrier-protein] S-malonyltransferase: J451_06485.
3) From the substrate of step 1: Acetyl-CoA <=> Acetyl-[acyl-carrier protein]. Reaction R01624. No gene is listed for this step.
4) Acetyl-[acyl-carrier protein] + Malonyl-[acyl-carrier protein] <=> Acetoacetyl-[acp]. Reaction R04355 (J451_04865, J451_07140), as in step 1 of module M00083.
* Alternative to steps 3-4: Acetyl-CoA + Malonyl-[acyl-carrier protein] <=> Acetoacetyl-[acp]. Acetyl-CoA + Malonyl-[acyl-carrier protein] <=> Acetoacetyl-[acp] + CoA + CO2 (R10707, EC 2.3.1.180). Catalysed by 3-oxoacyl-[acyl-carrier-protein] synthase III: J451_06355, J451_07135.

[Glycogen biosynthesis, glucose-1P => glycogen/starch (module M00854, complete in this genome)]
1) D-Glucose 1-phosphate <=> UDP-glucose. UTP + D-Glucose 1-phosphate <=> Diphosphate + UDP-glucose (R00289, EC 2.7.7.9). Catalysed by UTP--glucose-1-phosphate uridylyltransferase: J451_01455.
2) UDP-glucose <=> Amylose. Reaction R00292. No gene is listed for this step.
3) From the substrate of step 1: D-Glucose 1-phosphate <=> ADP-glucose. ATP + D-Glucose 1-phosphate <=> Diphosphate + ADP-glucose (R00948, EC 2.7.7.27). Catalysed by glucose-1-phosphate adenylyltransferase: J451_13405.
4) ADP-glucose <=> Amylose. ADP-glucose + Amylose <=> ADP + Amylose (R02421, EC 2.4.1.21). Catalysed by starch synthase: glgA (J451_13410).
5) Amylose <=> Starch (R02110, EC 2.4.1.18). Catalysed by 1,4-alpha-glucan branching enzyme: J451_13395.

[Lipoic acid biosynthesis, plants and bacteria, octanoyl-ACP => dihydrolipoyl-E2/H (module M00881, complete in this genome)]
1) Octanoyl-[acp] <=> [Lipoyl-carrier protein E2]-N6-octanoyl-L-lysine. Octanoyl-[acp] + Lipoyl-carrier protein E2 <=> [Lipoyl-carrier protein E2]-N6-octanoyl-L-lysine + Acyl-carrier protein (R12427, EC 2.3.1.181). Catalysed by lipoyl(octanoyl) transferase: J451_07600.
2) [Lipoyl-carrier protein E2]-N6-octanoyl-L-lysine <=> Enzyme N6-(dihydrolipoyl)lysine. [Lipoyl-carrier protein E2]-N6-octanoyl-L-lysine + [Fe-S] cluster scaffold protein carrying a [4Fe-4S]2+ cluster + 2 S-Adenosyl-L-methionine + 2 Reduced [2Fe-2S] ferredoxin + 8 H+ <=> Enzyme N6-(dihydrolipoyl)lysine + [Fe-S] cluster scaffold protein + 2 Hydrogen sulfide + 4 Fe2+ + 2 L-Methionine + 2 5'-Deoxyadenosine + 2 Oxidized [2Fe-2S] ferredoxin (R12423, EC 2.8.1.8). Catalysed by lipoyl synthase: J451_07595.
3) From the substrate of step 1: Octanoyl-[acp] <=> [Glycine cleavage system H]-N6-octanoyl-L-lysine. Octanoyl-[acp] + Glycine cleavage system H <=> [Glycine cleavage system H]-N6-octanoyl-L-lysine + Acyl-carrier protein (R12428, EC 2.3.1.181). Catalysed by lipoyl(octanoyl) transferase: J451_07600.
4) [Glycine cleavage system H]-N6-octanoyl-L-lysine <=> Dihydrolipoylprotein. [Glycine cleavage system H]-N6-octanoyl-L-lysine + [Fe-S] cluster scaffold protein carrying a [4Fe-4S]2+ cluster + 2 S-Adenosyl-L-methionine + 2 Reduced [2Fe-2S] ferredoxin + 8 H+ <=> Dihydrolipoylprotein + [Fe-S] cluster scaffold protein + 2 Hydrogen sulfide + 4 Fe2+ + 2 L-Methionine + 2 5'-Deoxyadenosine + 2 Oxidized [2Fe-2S] ferredoxin (R12424, EC 2.8.1.8). Catalysed by lipoyl synthase: J451_07595.

[Thiamine salvage pathway, HMP/HET => TMP (module M00899, complete in this genome)]
1) 5-(2-Hydroxyethyl)-4-methylthiazole <=> 4-Methyl-5-(2-phosphooxyethyl)thiazole. ATP + 5-(2-Hydroxyethyl)-4-methylthiazole <=> ADP + 4-Methyl-5-(2-phosphooxyethyl)thiazole (R04448, EC 2.7.1.50). Catalysed by hydroxyethylthiazole kinase: J451_10880.
2) New starting compound: 4-Amino-5-hydroxymethyl-2-methylpyrimidine <=> 4-Amino-2-methyl-5-(phosphooxymethyl)pyrimidine. ATP + 4-Amino-5-hydroxymethyl-2-methylpyrimidine <=> ADP + 4-Amino-2-methyl-5-(phosphooxymethyl)pyrimidine (R03471, EC 2.7.1.49). Catalysed by hydroxymethylpyrimidine kinase / phosphomethylpyrimidine kinase / thiamine-phosphate diphosphorylase: J451_10870.
3) 4-Amino-2-methyl-5-(phosphooxymethyl)pyrimidine <=> 4-Amino-5-hydroxymethyl-2-methylpyrimidine diphosphate. ATP + 4-Amino-2-methyl-5-(phosphooxymethyl)pyrimidine <=> ADP + 4-Amino-5-hydroxymethyl-2-methylpyrimidine diphosphate (R04509, EC 2.7.4.7). Catalysed by hydroxymethylpyrimidine kinase / phosphomethylpyrimidine kinase / thiamine-phosphate diphosphorylase: J451_10870.
4) 4-Amino-5-hydroxymethyl-2-methylpyrimidine diphosphate + 4-Methyl-5-(2-phosphooxyethyl)thiazole <=> Thiamin monophosphate. 4-Amino-5-hydroxymethyl-2-methylpyrimidine diphosphate + 4-Methyl-5-(2-phosphooxyethyl)thiazole <=> Diphosphate + Thiamin monophosphate (R03223, EC 2.5.1.3). Catalysed by hydroxymethylpyrimidine kinase / phosphomethylpyrimidine kinase / thiamine-phosphate diphosphorylase: J451_10870.

[Serine biosynthesis, glycerate-3P => serine (module M00020, complete in this genome)]
1) 3-Phospho-D-glycerate <=> 3-Phosphonooxypyruvate. 3-Phospho-D-glycerate + NAD+ <=> 3-Phosphonooxypyruvate + NADH + H+ (R01513, EC 1.1.1.95). Catalysed by D-3-phosphoglycerate dehydrogenase / 2-oxoglutarate reductase: J451_10340.
2) 3-Phosphonooxypyruvate <=> O-Phospho-L-serine. O-Phospho-L-serine + 2-Oxoglutarate <=> 3-Phosphonooxypyruvate + L-Glutamate (R04173, EC 2.6.1.52). Catalysed by phosphoserine aminotransferase: J451_00230.
3) O-Phospho-L-serine <=> L-Serine. O-Phospho-L-serine + H2O <=> L-Serine + Orthophosphate (R00582, EC 3.1.3.3). Catalysed by phosphoserine phosphatase: J451_05325.

[Proline biosynthesis, glutamate => proline (module M00015, complete in this genome)]
1) L-Glutamate <=> L-Glutamyl 5-phosphate. ATP + L-Glutamate <=> ADP + L-Glutamyl 5-phosphate (R00239, EC 2.7.2.11). Catalysed by glutamate 5-kinase: J451_12715.
2) L-Glutamyl 5-phosphate <=> L-Glutamate 5-semialdehyde. L-Glutamate 5-semialdehyde + Orthophosphate + NADP+ <=> L-Glutamyl 5-phosphate + NADPH + H+ (R03313, EC 1.2.1.41). Catalysed by glutamate-5-semialdehyde dehydrogenase: J451_06520.
3) L-Glutamate 5-semialdehyde <=> (S)-1-Pyrroline-5-carboxylate. L-Glutamate 5-semialdehyde <=> (S)-1-Pyrroline-5-carboxylate + H2O (R03314). Non-enzymatic.
4) (S)-1-Pyrroline-5-carboxylate <=> L-Proline. L-Proline + NADP+ <=> (S)-1-Pyrroline-5-carboxylate + NADPH + H+ (R01251, EC 1.5.1.2). Catalysed by pyrroline-5-carboxylate reductase: J451_05580.

[Phosphatidylethanolamine (PE) biosynthesis, PA => PS => PE (module M00093, complete in this genome)]
1) Phosphatidate <=> CDP-diacylglycerol. CTP + Phosphatidate <=> Diphosphate + CDP-diacylglycerol (R01799, EC 2.7.7.41). Catalysed by phosphatidate cytidylyltransferase: J451_13310.
2) CDP-diacylglycerol <=> Phosphatidylserine. CDP-diacylglycerol + L-Serine <=> CMP + Phosphatidylserine (R01800, EC 2.7.8.8). Catalysed by CDP-diacylglycerol---serine O-phosphatidyltransferase: pssA (J451_10380).
3) Phosphatidylserine <=> Phosphatidylethanolamine. Phosphatidylserine <=> Phosphatidylethanolamine + CO2 (R02055, EC 4.1.1.65). Catalysed by phosphatidylserine decarboxylase: psd (J451_06195), psd (J451_12700).

[Arginine biosynthesis, ornithine => arginine (module M00844, complete in this genome)]
1) Carbamoyl phosphate + L-Ornithine <=> L-Citrulline. Carbamoyl phosphate + L-Ornithine <=> Orthophosphate + L-Citrulline (R01398, EC 2.1.3.3). Catalysed by ornithine carbamoyltransferase: J451_06435.
2) L-Citrulline + L-Aspartate <=> N-(L-Arginino)succinate. ATP + L-Citrulline + L-Aspartate <=> AMP + Diphosphate + N-(L-Arginino)succinate (R01954, EC 6.3.4.5). Catalysed by argininosuccinate synthase: J451_13630.
3) N-(L-Arginino)succinate <=> L-Arginine + Fumarate. N-(L-Arginino)succinate <=> Fumarate + L-Arginine (R01086, EC 4.3.2.1). Catalysed by argininosuccinate lyase: J451_05420.

[CMP-Neu5Ac biosynthesis, bacteria, UDP-GlcNAc => CMP-Neu5Ac (module M00922, complete in this genome)]
1) UDP-N-acetyl-alpha-D-glucosamine <=> N-Acetyl-D-mannosamine. UDP-N-acetyl-alpha-D-glucosamine + H2O <=> N-Acetyl-D-mannosamine + UDP (R00414, EC 3.2.1.183). Catalysed by UDP-N-acetylglucosamine 2-epimerase (hydrolysing): J451_04320.
2) N-Acetyl-D-mannosamine <=> N-Acetylneuraminate. N-Acetylneuraminate + Orthophosphate <=> N-Acetyl-D-mannosamine + Phosphoenolpyruvate + H2O (R01804, EC 2.5.1.56). Catalysed by N-acetylneuraminate synthase: J451_04330.
3) N-Acetylneuraminate <=> CMP-N-acetylneuraminate. CTP + N-Acetylneuraminate <=> Diphosphate + CMP-N-acetylneuraminate (R01117, EC 2.7.7.43). Catalysed by N-acylneuraminate cytidylyltransferase: J451_04325.

[Cysteine biosynthesis, serine => cysteine (module M00021, complete in this genome)]
1) L-Serine <=> O-Acetyl-L-serine. L-Serine + Acetyl-CoA <=> O-Acetyl-L-serine + CoA (R00586, EC 2.3.1.30). Catalysed by serine O-acetyltransferase: J451_06125.
2) O-Acetyl-L-serine + Hydrogen sulfide <=> L-Cysteine. O-Acetyl-L-serine + Hydrogen sulfide <=> L-Cysteine + Acetate (R00897, EC 2.5.1.47). Catalysed by cysteine synthase: J451_04170.

[Phosphate acetyltransferase-acetate kinase pathway, acetyl-CoA => acetate (module M00579, complete in this genome)]
1) Acetyl-CoA <=> Acetyl phosphate. Acetyl-CoA + Orthophosphate <=> CoA + Acetyl phosphate (R00230, EC 2.3.1.8). Catalysed by phosphate acetyltransferase: J451_02055.
2) Acetyl phosphate <=> Acetate. ATP + Acetate <=> ADP + Acetyl phosphate (R00315, EC 2.7.2.1). Catalysed by acetate kinase: J451_02050.

[Proline degradation, proline => glutamate (module M00970, complete in this genome)]
1) L-Proline <=> (S)-1-Pyrroline-5-carboxylate. L-Proline + Quinone <=> (S)-1-Pyrroline-5-carboxylate + Hydroquinone (R01253, EC 1.5.5.2). Catalysed by RHH-type transcriptional regulator, proline utilization regulon repressor / proline dehydrogenase / delta 1-pyrroline-5-carboxylate dehydrogenase: putA (J451_09615).
2) (S)-1-Pyrroline-5-carboxylate <=> L-Glutamate 5-semialdehyde. L-Glutamate 5-semialdehyde <=> (S)-1-Pyrroline-5-carboxylate + H2O (R03314). Non-enzymatic.
3) L-Glutamate 5-semialdehyde <=> L-Glutamate. L-Glutamate 5-semialdehyde + NADP+ + H2O <=> L-Glutamate + NADPH + H+ (R13148, EC 1.2.1.88). Catalysed by RHH-type transcriptional regulator, proline utilization regulon repressor / proline dehydrogenase / delta 1-pyrroline-5-carboxylate dehydrogenase: putA.

[UDP-ManNAcA biosynthesis, UDP-GlcNAc => UDP-ManNAcA (module M01014, complete in this genome)]
1) UDP-N-acetyl-alpha-D-glucosamine <=> UDP-N-acetyl-D-mannosamine (R00420, EC 5.1.3.14). Catalysed by UDP-N-acetylglucosamine 2-epimerase (non-hydrolysing): J451_07855.
2) UDP-N-acetyl-D-mannosamine <=> UDP-N-acetyl-D-mannosaminouronate. UDP-N-acetyl-D-mannosamine + 2 NAD+ + H2O <=> UDP-N-acetyl-D-mannosaminouronate + 2 NADH + 2 H+ (R03317, EC 1.1.1.336). Catalysed by UDP-N-acetyl-D-mannosaminuronic acid dehydrogenase: wecC (J451_07015), wecC (J451_07860).

[Pentose phosphate pathway (Pentose phosphate cycle) (module M00004, partly present)]
1) beta-D-Glucose 6-phosphate <=> D-Glucono-1,5-lactone 6-phosphate. Reaction R02736 (J451_05935), as in step 1 of module M00006. Alternatively: Reaction R10907 (J451_05935), as in step 1 of module M00006.
2) D-Glucono-1,5-lactone 6-phosphate <=> 6-Phospho-D-gluconate. Reaction R02035 (J451_05930), as in step 2 of module M00006.
3) 6-Phospho-D-gluconate <=> D-Ribulose 5-phosphate. Reaction R01528 (J451_05915), as in step 3 of module M00006. Alternatively: Reaction R10221 (J451_05915), as in step 3 of module M00006.
4) D-Ribulose 5-phosphate <=> D-Xylulose 5-phosphate (R01529, EC 5.1.3.1). Catalysed by ribulose-phosphate 3-epimerase: J451_06310.
5) From the product of step 3: D-Ribulose 5-phosphate <=> D-Ribose 5-phosphate. D-Ribose 5-phosphate <=> D-Ribulose 5-phosphate (R01056, EC 5.3.1.6). Catalysed by ribose 5-phosphate isomerase A: J451_10335.
6) D-Ribose 5-phosphate + D-Xylulose 5-phosphate <=> Sedoheptulose 7-phosphate + D-Glyceraldehyde 3-phosphate. Sedoheptulose 7-phosphate + D-Glyceraldehyde 3-phosphate <=> D-Ribose 5-phosphate + D-Xylulose 5-phosphate (R01641, EC 2.2.1.1). Catalysed by transketolase: J451_12215.
7) Sedoheptulose 7-phosphate + D-Glyceraldehyde 3-phosphate <=> D-Erythrose 4-phosphate + D-Fructose 6-phosphate. Reaction R08575. No gene is listed for this step.
8) D-Erythrose 4-phosphate + D-Xylulose 5-phosphate <=> D-Fructose 6-phosphate + D-Glyceraldehyde 3-phosphate. D-Fructose 6-phosphate + D-Glyceraldehyde 3-phosphate <=> D-Erythrose 4-phosphate + D-Xylulose 5-phosphate (R01067, EC 2.2.1.1). Catalysed by transketolase: J451_12215.
9) D-Fructose 6-phosphate <=> alpha-D-Glucose 6-phosphate. alpha-D-Glucose 6-phosphate <=> D-Fructose 6-phosphate (R13199, EC 5.3.1.9). Catalysed by glucose-6-phosphate isomerase: J451_04400.
10) alpha-D-Glucose 6-phosphate <=> beta-D-Glucose 6-phosphate (R02739, EC 5.1.3.15, 5.3.1.9). Catalysed by glucose-6-phosphate 1-epimerase: J451_10110; glucose-6-phosphate isomerase: J451_04400.

[KDO2-lipid A biosynthesis, Raetz pathway, LpxL-LpxM type (module M00060, partly present)]
1) UDP-N-acetyl-alpha-D-glucosamine <=> UDP-3-O-(3-hydroxytetradecanoyl)-N-acetylglucosamine. (3R)-3-Hydroxytetradecanoyl-[acyl-carrier protein] + UDP-N-acetyl-alpha-D-glucosamine <=> Acyl-carrier protein + UDP-3-O-(3-hydroxytetradecanoyl)-N-acetylglucosamine (R04567, EC 2.3.1.129). Catalysed by UDP-N-acetylglucosamine acyltransferase: J451_13280.
2) UDP-3-O-(3-hydroxytetradecanoyl)-N-acetylglucosamine <=> UDP-3-O-(3-hydroxytetradecanoyl)-D-glucosamine. UDP-3-O-(3-hydroxytetradecanoyl)-N-acetylglucosamine + H2O <=> UDP-3-O-(3-hydroxytetradecanoyl)-D-glucosamine + Acetate (R04587, EC 3.5.1.108). Catalysed by UDP-3-O-[3-hydroxymyristoyl] N-acetylglucosamine deacetylase: lpxC (J451_05805).
3) UDP-3-O-(3-hydroxytetradecanoyl)-D-glucosamine <=> UDP-2,3-bis(3-hydroxytetradecanoyl)glucosamine. UDP-3-O-(3-hydroxytetradecanoyl)-D-glucosamine + (3R)-3-Hydroxytetradecanoyl-[acyl-carrier protein] <=> UDP-2,3-bis(3-hydroxytetradecanoyl)glucosamine + Acyl-carrier protein (R04550, EC 2.3.1.191). Catalysed by UDP-3-O-[3-hydroxymyristoyl] glucosamine N-acyltransferase: lpxD (J451_13290).
4) UDP-2,3-bis(3-hydroxytetradecanoyl)glucosamine <=> Lipid X. UDP-2,3-bis(3-hydroxytetradecanoyl)glucosamine + H2O <=> UMP + Lipid X (R04549, EC 3.6.1.54). Catalysed by UDP-2,3-diacylglucosamine hydrolase: J451_06800.
5) UDP-2,3-bis(3-hydroxytetradecanoyl)glucosamine + Lipid X <=> Lipid A disaccharide. Reaction R04606. No gene is listed for this step.
6) Lipid A disaccharide <=> 2,3,2'3'-Tetrakis(3-hydroxytetradecanoyl)-D-glucosaminyl-1,6-beta-D-glucosamine 1,4'-bisphosphate. ATP + Lipid A disaccharide <=> ADP + 2,3,2'3'-Tetrakis(3-hydroxytetradecanoyl)-D-glucosaminyl-1,6-beta-D-glucosamine 1,4'-bisphosphate (R04657, EC 2.7.1.130). Catalysed by tetraacyldisaccharide 4'-kinase: lpxK (J451_11330).
7) 2,3,2'3'-Tetrakis(3-hydroxytetradecanoyl)-D-glucosaminyl-1,6-beta-D-glucosamine 1,4'-bisphosphate <=> 3-Deoxy-D-manno-octulosonyl-lipid IV(A). 2,3,2'3'-Tetrakis(3-hydroxytetradecanoyl)-D-glucosaminyl-1,6-beta-D-glucosamine 1,4'-bisphosphate + CMP-3-deoxy-D-manno-octulosonate <=> 3-Deoxy-D-manno-octulosonyl-lipid IV(A) + CMP (R04658, EC 2.4.99.12). Catalysed by 3-deoxy-D-manno-octulosonic-acid transferase: J451_04130.
8) 3-Deoxy-D-manno-octulosonyl-lipid IV(A) <=> KDO2-lipid IVA. 3-Deoxy-D-manno-octulosonyl-lipid IV(A) + CMP-3-deoxy-D-manno-octulosonate <=> KDO2-lipid IVA + CMP (R05074, EC 2.4.99.13). Catalysed by 3-deoxy-D-manno-octulosonic-acid transferase: J451_04130.
9) KDO2-lipid IVA <=> Lauroyl-KDO2-lipid IV(A). Dodecanoyl-[acyl-carrier protein] + KDO2-lipid IVA <=> Lauroyl-KDO2-lipid IV(A) + Acyl-carrier protein (R05146, EC 2.3.1.241). Catalysed by Kdo2-lipid IVA lauroyltransferase/acyltransferase: J451_12065.
10) Lauroyl-KDO2-lipid IV(A) <=> KDO2-lipid A. Tetradecanoyl-[acp] + Lauroyl-KDO2-lipid IV(A) <=> KDO2-lipid A + Acyl-carrier protein (R05075, EC 2.3.1.243). Catalysed by lauroyl-Kdo2-lipid IVA myristoyltransferase: J451_11535.

[Glycolysis (Embden-Meyerhof pathway), glucose => pyruvate (module M00001, partly present)]
1) alpha-D-Glucose <=> alpha-D-Glucose 6-phosphate. Reaction R01786 or R02189 or R09085. No gene is listed for this step.
2) alpha-D-Glucose 6-phosphate <=> D-Fructose 6-phosphate. Reaction R13199 (J451_04400), as in step 9 of module M00004.
3) D-Fructose 6-phosphate <=> D-Fructose 1,6-bisphosphate. ATP + D-Fructose 6-phosphate <=> ADP + D-Fructose 1,6-bisphosphate (R00756, EC 2.7.1.11). Catalysed by 6-phosphofructokinase 1: J451_03790.
4) D-Fructose 1,6-bisphosphate <=> Glycerone phosphate + D-Glyceraldehyde 3-phosphate. Reaction R01068 (J451_04535), as in step 7 of module M00003.
5) Glycerone phosphate <=> D-Glyceraldehyde 3-phosphate. Reaction R01015 (J451_06260), as in step 6 of module M00003.
6) D-Glyceraldehyde 3-phosphate <=> 3-Phospho-D-glyceroyl phosphate. Reaction R01061 (J451_01140), as in step 5 of module M00003.
7) 3-Phospho-D-glyceroyl phosphate <=> 3-Phospho-D-glycerate. Reaction R01512 (J451_04540), as in step 4 of module M00003.
8) 3-Phospho-D-glycerate <=> 2-Phospho-D-glycerate. Reaction R01518 (gpmA), as in step 3 of module M00003.
9) 2-Phospho-D-glycerate <=> Phosphoenolpyruvate. Reaction R00658 (eno), as in step 2 of module M00003.
10) Phosphoenolpyruvate <=> Pyruvate. ATP + Pyruvate <=> ADP + Phosphoenolpyruvate (R00200, EC 2.7.1.40). Catalysed by pyruvate kinase: J451_04710.

[Riboflavin biosynthesis, plants and bacteria, GTP => riboflavin/FMN/FAD (module M00125, partly present)]
1) GTP <=> 2,5-Diamino-6-(5-phospho-D-ribosylamino)pyrimidin-4(3H)-one. GTP + 4 H2O <=> Formate + 2,5-Diamino-6-(5-phospho-D-ribosylamino)pyrimidin-4(3H)-one + 2 Orthophosphate (R00425, EC 3.5.4.25). Catalysed by 3,4-dihydroxy 2-butanone 4-phosphate synthase / GTP cyclohydrolase II: J451_12260.
2) 2,5-Diamino-6-(5-phospho-D-ribosylamino)pyrimidin-4(3H)-one <=> 5-Amino-6-(5'-phosphoribosylamino)uracil. 2,5-Diamino-6-(5-phospho-D-ribosylamino)pyrimidin-4(3H)-one + H2O <=> 5-Amino-6-(5'-phosphoribosylamino)uracil + Ammonia (R03459, EC 3.5.4.26). Catalysed by diaminohydroxyphosphoribosylaminopyrimidine deaminase / 5-amino-6-(5-phosphoribosylamino)uracil reductase: J451_12250.
3) 5-Amino-6-(5'-phosphoribosylamino)uracil <=> 5-Amino-6-(5'-phospho-D-ribitylamino)uracil. 5-Amino-6-(5'-phospho-D-ribitylamino)uracil + NADP+ <=> 5-Amino-6-(5'-phosphoribosylamino)uracil + NADPH + H+ (R03458, EC 1.1.1.193). Catalysed by diaminohydroxyphosphoribosylaminopyrimidine deaminase / 5-amino-6-(5-phosphoribosylamino)uracil reductase: J451_12250.
4) 5-Amino-6-(5'-phospho-D-ribitylamino)uracil <=> 5-Amino-6-(1-D-ribitylamino)uracil. Reaction R07280. No gene is listed for this step.
5) New starting compound: D-Ribulose 5-phosphate <=> L-3,4-Dihydroxybutan-2-one 4-phosphate. D-Ribulose 5-phosphate <=> L-3,4-Dihydroxybutan-2-one 4-phosphate + Formate (R07281, EC 4.1.99.12). Catalysed by 3,4-dihydroxy 2-butanone 4-phosphate synthase / GTP cyclohydrolase II: J451_12260.
6) 5-Amino-6-(1-D-ribitylamino)uracil + L-3,4-Dihydroxybutan-2-one 4-phosphate <=> 6,7-Dimethyl-8-(D-ribityl)lumazine. 5-Amino-6-(1-D-ribitylamino)uracil + L-3,4-Dihydroxybutan-2-one 4-phosphate <=> 6,7-Dimethyl-8-(D-ribityl)lumazine + 2 H2O + Orthophosphate (R04457, EC 2.5.1.78). Catalysed by 6,7-dimethyl-8-ribityllumazine synthase: ribH (J451_12265).
7) 6,7-Dimethyl-8-(D-ribityl)lumazine <=> Riboflavin. 2 6,7-Dimethyl-8-(D-ribityl)lumazine <=> Riboflavin + 5-Amino-6-(1-D-ribitylamino)uracil (R00066, EC 2.5.1.9). Catalysed by riboflavin synthase: J451_12255.
8) Riboflavin <=> FMN. ATP + Riboflavin <=> ADP + FMN (R00549, EC 2.7.1.26). Catalysed by riboflavin kinase / FMN adenylyltransferase: J451_10365.
9) FMN <=> FAD. ATP + FMN <=> Diphosphate + FAD (R00161, EC 2.7.7.2). Catalysed by riboflavin kinase / FMN adenylyltransferase: J451_10365.

[C5 isoprenoid biosynthesis, non-mevalonate pathway (module M00096, partly present)]
1) D-Glyceraldehyde 3-phosphate + Pyruvate <=> 1-Deoxy-D-xylulose 5-phosphate. Pyruvate + D-Glyceraldehyde 3-phosphate <=> 1-Deoxy-D-xylulose 5-phosphate + CO2 (R05636, EC 2.2.1.7). Catalysed by 1-deoxy-D-xylulose-5-phosphate synthase: J451_05145.
2) 1-Deoxy-D-xylulose 5-phosphate <=> 2-C-Methyl-D-erythritol 4-phosphate. 2-C-Methyl-D-erythritol 4-phosphate + NADP+ <=> 1-Deoxy-D-xylulose 5-phosphate + NADPH + H+ (R05688, EC 1.1.1.267). Catalysed by 1-deoxy-D-xylulose-5-phosphate reductoisomerase: J451_12465.
3) 2-C-Methyl-D-erythritol 4-phosphate <=> 4-(Cytidine 5'-diphospho)-2-C-methyl-D-erythritol. 2-C-Methyl-D-erythritol 4-phosphate + CTP <=> 4-(Cytidine 5'-diphospho)-2-C-methyl-D-erythritol + Diphosphate (R05633, EC 2.7.7.60). Catalysed by 2-C-methyl-D-erythritol 4-phosphate cytidylyltransferase: J451_13340.
4) 4-(Cytidine 5'-diphospho)-2-C-methyl-D-erythritol <=> 2-Phospho-4-(cytidine 5'-diphospho)-2-C-methyl-D-erythritol. 4-(Cytidine 5'-diphospho)-2-C-methyl-D-erythritol + ATP <=> 2-Phospho-4-(cytidine 5'-diphospho)-2-C-methyl-D-erythritol + ADP (R05634, EC 2.7.1.148). Catalysed by 4-diphosphocytidyl-2-C-methyl-D-erythritol kinase: ipk (J451_00125).
5) 2-Phospho-4-(cytidine 5'-diphospho)-2-C-methyl-D-erythritol <=> 2-C-Methyl-D-erythritol 2,4-cyclodiphosphate. 2-Phospho-4-(cytidine 5'-diphospho)-2-C-methyl-D-erythritol <=> 2-C-Methyl-D-erythritol 2,4-cyclodiphosphate + CMP (R05637, EC 4.6.1.12). Catalysed by 2-C-methyl-D-erythritol 2,4-cyclodiphosphate synthase: ispF (J451_13345).
6) 2-C-Methyl-D-erythritol 2,4-cyclodiphosphate <=> 1-Hydroxy-2-methyl-2-butenyl 4-diphosphate. 2-C-Methyl-D-erythritol 2,4-cyclodiphosphate + 2 Reduced ferredoxin <=> 1-Hydroxy-2-methyl-2-butenyl 4-diphosphate + H2O + 2 Oxidized ferredoxin (R08689, EC 1.17.7.1). Catalysed by (E)-4-hydroxy-3-methylbut-2-enyl-diphosphate synthase: J451_05410. Alternatively: 1-Hydroxy-2-methyl-2-butenyl 4-diphosphate + H2O + Oxidized flavodoxin <=> 2-C-Methyl-D-erythritol 2,4-cyclodiphosphate + Reduced flavodoxin (R10859, EC 1.17.7.3). Catalysed by (E)-4-hydroxy-3-methylbut-2-enyl-diphosphate synthase: J451_05410.
7) 1-Hydroxy-2-methyl-2-butenyl 4-diphosphate <=> Isopentenyl diphosphate. 1-Hydroxy-2-methyl-2-butenyl 4-diphosphate + 2 Reduced ferredoxin + 2 H+ <=> Isopentenyl diphosphate + 2 Oxidized ferredoxin + H2O (R05884, EC 1.17.7.4). Catalysed by 4-hydroxy-3-methylbut-2-en-1-yl diphosphate reductase: ispH (J451_08805).
8) Isopentenyl diphosphate <=> Dimethylallyl diphosphate. Reaction R01123. No gene is listed for this step.

[Formaldehyde assimilation, serine pathway (module M00346, partly present)]
1) Glycine <=> L-Serine. 5,10-Methylenetetrahydrofolate + Glycine + H2O <=> Tetrahydrofolate + L-Serine (R00945, EC 2.1.2.1). Catalysed by glycine hydroxymethyltransferase: J451_05105.
2) L-Serine <=> Hydroxypyruvate. Reaction R00588. No gene is listed for this step.
3) Hydroxypyruvate <=> D-Glycerate. D-Glycerate + NAD+ <=> Hydroxypyruvate + NADH + H+ (R01388, EC 1.1.1.29). Catalysed by glycerate dehydrogenase: J451_05190.
4) D-Glycerate <=> 2-Phospho-D-glycerate. D-Glycerate + ATP <=> 2-Phospho-D-glycerate + ADP (R08572, EC 2.7.1.165). Catalysed by glycerate 2-kinase: J451_07325.
5) 2-Phospho-D-glycerate <=> Phosphoenolpyruvate. Reaction R00658 (eno), as in step 2 of module M00003.
6) Phosphoenolpyruvate <=> Oxaloacetate. Orthophosphate + Oxaloacetate <=> H2O + Phosphoenolpyruvate + CO2 (R00345, EC 4.1.1.31). Catalysed by phosphoenolpyruvate carboxylase: J451_03445.
7) Oxaloacetate <=> (S)-Malate. Reaction R00342 (J451_05305), as in step 10 of module M00009.
8) (S)-Malate <=> L-Malyl-CoA. Reaction R01256. No gene is listed for this step.
9) L-Malyl-CoA <=> Glyoxylate. Reaction R00473. No gene is listed for this step.
10) Glyoxylate <=> Glycine. Reaction R00588. No gene is listed for this step.

[De novo pyrimidine biosynthesis, glutamine (+ PRPP) => UMP (module M00051, partly present)]
1) L-Glutamine <=> Carbamoyl phosphate. 2 ATP + L-Glutamine + HCO3- + H2O <=> 2 ADP + Orthophosphate + L-Glutamate + Carbamoyl phosphate (R00575, EC 6.3.5.5). Catalysed by carbamoyl-phosphate synthase large subunit: carB (J451_08035); carbamoyl-phosphate synthase small subunit: J451_08040.
2) Carbamoyl phosphate <=> N-Carbamoyl-L-aspartate. Reaction R01397. No gene is listed for this step.
3) N-Carbamoyl-L-aspartate <=> (S)-Dihydroorotate. Reaction R01993. No gene is listed for this step.
4) (S)-Dihydroorotate <=> Orotate. (S)-Dihydroorotate + Fumarate <=> Orotate + Succinate (R01867, EC 1.3.98.1). Catalysed by dihydroorotate dehydrogenase (fumarate): J451_11895. Alternatively: (S)-Dihydroorotate + Quinone <=> Orotate + Hydroquinone (R01868, EC 1.3.5.2). Catalysed by dihydroorotate dehydrogenase: J451_00135.
5) Orotate + 5-Phospho-alpha-D-ribose 1-diphosphate <=> Orotidine 5'-phosphate. Orotidine 5'-phosphate + Diphosphate <=> Orotate + 5-Phospho-alpha-D-ribose 1-diphosphate (R01870, EC 2.4.2.10). Catalysed by orotate phosphoribosyltransferase: pyrE (J451_12180).
6) Orotidine 5'-phosphate <=> UMP. Orotidine 5'-phosphate <=> UMP + CO2 (R00965, EC 4.1.1.23). Catalysed by orotidine-5'-phosphate decarboxylase: J451_01640.

[Semi-phosphorylative Entner-Doudoroff pathway, gluconate => glycerate-3P (module M00308, partly present)]
1) D-Gluconic acid <=> 2-Dehydro-3-deoxy-D-gluconate. Reaction R01538. No gene is listed for this step.
2) 2-Dehydro-3-deoxy-D-gluconate <=> 2-Dehydro-3-deoxy-6-phospho-D-gluconate. ATP + 2-Dehydro-3-deoxy-D-gluconate <=> ADP + 2-Dehydro-3-deoxy-6-phospho-D-gluconate (R01541, EC 2.7.1.45). Catalysed by 2-dehydro-3-deoxygluconokinase: J451_07680.
3) 2-Dehydro-3-deoxy-6-phospho-D-gluconate <=> D-Glyceraldehyde 3-phosphate + Pyruvate (R05605, EC 4.1.2.14). Catalysed by 2-dehydro-3-deoxyphosphogluconate aldolase / (4S)-4-hydroxy-2-oxoglutarate aldolase: J451_07685.
4) D-Glyceraldehyde 3-phosphate <=> 3-Phospho-D-glyceroyl phosphate. Reaction R01061 (J451_01140), as in step 5 of module M00003.
5) 3-Phospho-D-glyceroyl phosphate <=> 3-Phospho-D-glycerate. Reaction R01512 (J451_04540), as in step 4 of module M00003.

[Proline metabolism (module M00972, partly present)]
1) L-Ornithine <=> L-Glutamate 5-semialdehyde. L-Ornithine + 2-Oxoglutarate <=> L-Glutamate 5-semialdehyde + L-Glutamate (R00667, EC 2.6.1.13). Catalysed by ornithine--oxo-acid transaminase: rocD (J451_09625).
2) L-Glutamate 5-semialdehyde <=> (S)-1-Pyrroline-5-carboxylate. L-Glutamate 5-semialdehyde <=> (S)-1-Pyrroline-5-carboxylate + H2O (R03314). Non-enzymatic.
3) (S)-1-Pyrroline-5-carboxylate <=> L-Proline. L-Proline + NAD+ <=> (S)-1-Pyrroline-5-carboxylate + NADH + H+ (R01248, EC 1.5.1.2). Catalysed by pyrroline-5-carboxylate reductase: J451_05580. Alternatively: Reaction R01251 (J451_05580), as in step 4 of module M00015.
4) L-Proline <=> (S)-1-Pyrroline-5-carboxylate. Reaction R01253 (putA), as in step 1 of module M00970.

[Adenine ribonucleotide degradation, AMP => Urate (module M00958, partly present)]
1) AMP <=> IMP. Reaction R00181. No gene is listed for this step.
2) IMP <=> Inosine. IMP + H2O <=> Inosine + Orthophosphate (R01126, EC 3.1.3.5). Catalysed by 5'/3'-nucleotidase: J451_06270; 5'-nucleotidase / UDP-sugar diphosphatase: ushA (J451_01775).
3) From the substrate of step 1: AMP <=> Adenosine. AMP + H2O <=> Adenosine + Orthophosphate (R00183, EC 3.1.3.5). Catalysed by 5'/3'-nucleotidase: J451_06270; 5'-nucleotidase / UDP-sugar diphosphatase: ushA.
4) Adenosine <=> Inosine. Adenosine + H2O <=> Inosine + Ammonia (R01560, EC 3.5.4.4). Catalysed by purine-nucleoside/S-methyl-5'-thioadenosine phosphorylase / adenosine deaminase: J451_00570.
